Tyrosine, Tryptophan, and Phenylalanine Metabolism in an organism or community that the file does not name
Subsystem of SRR9274759.asm1 (Gibbons-Lab/2021_microbiome_course_data), a genome-scale metabolic model of an organism or community that the file does not name. It holds 20 reactions and 25 genes.
The model file names no subsystems; reactions are grouped by the subsystem or pathway that their identifiers have in BiGG, VMH, KEGG or MetaCyc, so a group may be only a fragment of its pathway.

- D-Erythrose 4-phosphate + H2O + Phosphoenolpyruvate → 2-Dehydro-3-deoxy-D-arabino-heptonate 7-phosphate + Phosphate in the cytosol. 3-deoxy-D-arabino-heptulosonate 7-phosphate synthetase (EC 2.5.1.54), encoded by k141_126_32.
- 2-Dehydro-3-deoxy-D-arabino-heptonate 7-phosphate → 3-Dehydroquinate + Phosphate in the cytosol. 3-dehydroquinate synthase (EC 4.2.3.4), encoded by k141_38_11 or k141_38_18.
- 3-Dehydroquinate → 3-Dehydroshikimate + H2O in the cytosol. 3-dehydroquinate dehydratase, irreversible (EC 4.2.1.10), encoded by k141_163_22 or k141_38_18 or k141_93_35.
- 3-Dehydroshikimate + H+ + Nicotinamide adenine dinucleotide phosphate - reduced ⇌ Nicotinamide adenine dinucleotide phosphate + Shikimate in the cytosol. Shikimate dehydrogenase (EC 1.1.1.25, 1.1.1.282), encoded by k141_38_18 or k141_70_11.
- ATP + Shikimate → ADP + H+ + Shikimate 5-phosphate in the cytosol. Shikimate kinase (EC 2.7.1.71), encoded by k141_14_15 or k141_38_11 or k141_38_18.
- Phosphoenolpyruvate + Shikimate 5-phosphate ⇌ 5-O-(1-Carboxyvinyl)-3-phosphoshikimate + Phosphate in the cytosol. 3-phosphoshikimate 1-carboxyvinyltransferase (EC 2.5.1.19), encoded by k141_38_18.
- 5-O-(1-Carboxyvinyl)-3-phosphoshikimate → Chorismate + Phosphate in the cytosol. Chorismate synthase (EC 4.2.3.5), encoded by k141_70_15.
- Chorismate + L-Glutamine → Anthranilate + L-Glutamate + H+ + Pyruvate in the cytosol. Anthranilate synthase (EC 4.1.3.27), encoded by k141_110_60 or k141_110_61 or (k141_110_60 and k141_110_61) or (k141_110_60 and k141_110_62).
- Anthranilate + 5-Phospho-alpha-D-ribose 1-diphosphate → Diphosphate + N-(5-Phospho-D-ribosyl)anthranilate in the cytosol. Anthranilate phosphoribosyltransferase (EC 2.4.2.18), encoded by k141_110_60 or k141_110_61 or k141_110_62.
- N-(5-Phospho-D-ribosyl)anthranilate → 1-(2-Carboxyphenylamino)-1-deoxy-D-ribulose 5-phosphate in the cytosol. Phosphoribosylanthranilate isomerase (irreversible) (EC 5.3.1.24), encoded by k141_110_63 or k141_110_64 or k141_49_9.
- 1-(2-Carboxyphenylamino)-1-deoxy-D-ribulose 5-phosphate + H+ → C'-(3-Indolyl)-glycerol 3-phosphate + CO2 + H2O in the cytosol. Indole-3-glycerol-phosphate synthase (EC 4.1.1.48), encoded by k141_110_61 or k141_110_63.
- C'-(3-Indolyl)-glycerol 3-phosphate + L-Serine → Glyceraldehyde 3-phosphate + H2O + L-Tryptophan in the cytosol. Tryptophan synthase (indoleglycerol phosphate) (EC 4.2.1.20), encoded by k141_110_59 or k141_110_65 or (k141_110_59 and k141_110_65) or (k141_110_65 and k141_9_13) or (k141_110_59 and k141_110_65 and k141_9_13).
- C'-(3-Indolyl)-glycerol 3-phosphate → Glyceraldehyde 3-phosphate + Indole in the cytosol. Tryptophan synthase (indoleglycerol phosphate) (EC 4.1.2.8, 4.2.1.20), encoded by k141_110_59 or k141_110_65 or (k141_110_59 and k141_110_65).
- Indole + L-Serine → H2O + L-Tryptophan in the cytosol. Tryptophan synthase (indole) (EC 4.2.1.122, 4.2.1.20), encoded by k141_110_59 or k141_9_13 or (k141_110_59 and k141_110_65).
- 2-Oxoglutarate + L-Phenylalanine ⇌ L-Glutamate + Phenylpyruvate in the cytosol. Phenylalanine transaminase (EC 2.6.1.1, 2.6.1.5, 2.6.1.57, 2.6.1.9), encoded by k141_126_31 or k141_132_132 or k141_3_2 or k141_49_21 or k141_93_61 or (k141_104_13 and k141_93_61).
- 2-Oxoglutarate + L-Tyrosine ⇌ 3-(4-Hydroxyphenyl)pyruvate + L-Glutamate in the cytosol. Tyrosine transaminase (EC 2.6.1.1, 2.6.1.5, 2.6.1.57, 2.6.1.9), encoded by k141_126_31 or k141_132_132 or k141_3_2 or k141_49_21 or k141_93_61 or (k141_104_13 and k141_93_61).
- 3-(4-Hydroxyphenyl)pyruvate + L-Glutamate → 2-Oxoglutarate + L-Tyrosine in the cytosol. Tyrosine transaminase  irreversible (EC 2.6.1.1, 2.6.1.5, 2.6.1.57, 2.6.1.9), encoded by k141_132_132 or k141_3_2.
- Chorismate → Prephenate in the cytosol. Chorismate mutase (EC 5.4.99.5), encoded by k141_126_30 or k141_126_32 or k141_126_35.
- Nicotinamide adenine dinucleotide + Prephenate → 3-(4-Hydroxyphenyl)pyruvate + CO2 + Nicotinamide adenine dinucleotide - reduced in the cytosol. Prephenate dehydrogenase (EC 1.3.1.12), encoded by k141_126_32 or k141_126_35.
- H+ + Prephenate → CO2 + H2O + Phenylpyruvate in the cytosol. Prephenate dehydratase (EC 4.2.1.51, 4.2.1.91), encoded by k141_126_30.